# Biosynthesis of secondary metabolites - Eucalyptus grandis (rose gum) (part 4 of 6)
KEGG pathway egr01110
Organism: Eucalyptus grandis (rose gum) (Eukaryotes > Plants > Eudicots > Myrtle family)
Projected from a reference pathway through KEGG orthologs, so not all of it need apply to this organism.

Further reactions:
Pyruvate <=> Acetyl-CoA. Pyruvate + CoA + NAD+ <=> Acetyl-CoA + CO2 + NADH + H+ (R00209, EC 1.2.1.104). Catalysed by pyruvate dehydrogenase E1 component subunit alpha: 104433572, 104444120, 104444123; pyruvate dehydrogenase E1 component subunit beta: 104444613, 104449441, 120288022; dihydrolipoyl dehydrogenase: 104415266, 104450230; pyruvate dehydrogenase E2 component (dihydrolipoyllysine-residue acetyltransferase): 104421747, 104449999, 104450780, 104455709, 120292118.
Phenylacetothiohydroximate <=> Benzyl-desulfoglucosinolate. UDP-glucose + Phenylacetothiohydroximate <=> UDP + Desulfoglucotropeolin (R03213, EC 2.4.1.195). Catalysed by N-hydroxythioamide S-beta-glucosyltransferase: 104427824, 104432928.
Caffeate <=> Caffeoyl-CoA. ATP + Caffeate + CoA <=> AMP + Diphosphate + Caffeoyl-CoA (R01943, EC 6.2.1.12). Catalysed by 4-coumarate--CoA ligase: 104417080, 104424278, 104426337, 104426338, 104431583, 104433684, 104434065, 104437368, 104442380, 120292166.
Caffeate <=> Ferulate. S-Adenosyl-L-methionine + Caffeate <=> S-Adenosyl-L-homocysteine + Ferulate (R03366, EC 2.1.1.68). Catalysed by caffeic acid 3-O-methyltransferase / acetylserotonin O-methyltransferase / flavone 3'-O-methyltransferase: 104415145, 104415146, 104416154, 104416158, 104416159, 104417513, 104424243, 104424567, 104429247, 104429250, 104430810, 104430849, 104437195, 104437201, 104437219, 104444139, 104445600, 104445601, 104449485, 104449526, 104449528, 104450510, 104452413, 104455705, 104456234, 120286470, 120286481, 120286487, 120286488, 120286492, 120286495, 120286498, 120286501, 120286509, 120290357.
Ferulate <=> Feruloyl-CoA. ATP + Ferulate + CoA <=> AMP + Diphosphate + Feruloyl-CoA (R02194, EC 6.2.1.12). Catalysed by 4-coumarate--CoA ligase: 104417080, 104424278, 104426337, 104426338, 104431583, 104433684, 104434065, 104437368, 104442380, 120292166.
5-Hydroxyferuloyl-CoA <=> 5-Hydroxyconiferaldehyde. 5-Hydroxyferuloyl-CoA + NADPH + H+ <=> 5-Hydroxyconiferaldehyde + CoA + NADP+ (R06569, EC 1.2.1.44). Catalysed by cinnamoyl-CoA reductase: 104423225.
5-Hydroxyconiferaldehyde <=> 5-Hydroxyconiferyl alcohol. 5-Hydroxyconiferaldehyde + NADPH + H+ <=> 5-Hydroxyconiferyl alcohol + NADP+ (R06570, EC 1.1.1.195). Catalysed by cinnamyl-alcohol dehydrogenase: 104414609, 104415853, 104444152, 104444153, 104444157, 104444159, 104444160, 104444164, 104444165, 104448860, 104448863, 104448865, 120288205; cinnamyl-alcohol dehydrogenase: 104440649, 104441570, 104441572, 104441573, 104441575, 120291593, 120293398.
5-Hydroxyconiferyl alcohol <=> Sinapyl alcohol. 5-Hydroxyconiferyl alcohol + S-Adenosyl-L-methionine <=> Sinapyl alcohol + S-Adenosyl-L-homocysteine (R06577, EC 2.1.1.68). Catalysed by caffeic acid 3-O-methyltransferase / acetylserotonin O-methyltransferase / flavone 3'-O-methyltransferase: 104415145, 104415146, 104416154, 104416158, 104416159, 104417513, 104424243, 104424567, 104429247, 104429250, 104430810, 104430849, 104437195, 104437201, 104437219, 104444139, 104445600, 104445601, 104449485, 104449526, 104449528, 104450510, 104452413, 104455705, 104456234, 120286470, 120286481, 120286487, 120286488, 120286492, 120286495, 120286498, 120286501, 120286509, 120290357.
Sinapyl alcohol <=> Syringyl lignin (R03919, EC 1.11.1.7). Catalysed by peroxidase: 104414957, 104415135, 104415138, 104415764, 104416343, 104417555, 104417991, 104418455, 104418762, 104419691, 104419698, 104419915, 104419952, 104421005, 104421312, 104422178, 104422179, 104422181, 104422182, 104422587, 104422713, 104422728, 104422800, 104424769, 104424770, 104425008, 104425094, 104425095, 104425097, 104428966, 104430395, 104430480, 104430505, 104430565, 104430663, 104430693, 104430768, 104430774, 104430865, 104432970, 104433339, 104433965, 104433966, 104433988, 104434128, 104434130, 104434134, 104435642, 104435756, 104437178, 104437328, 104437427, 104437647, 104437651, 104437652, 104437655, 104441129, 104441401, 104441987, 104443372, 104445198, 104445533, 104445538, 104445539, 104445709, 104445916, 104445924, 104445934, 104445945, 104445956, 104445968, 104447557, 104447621, 104448988, 104449271, 104450403, 104450451, 104450794, 104450830, 104450831, 104450840, 104450881, 104451210, 104451628, 104451732, 104452022, 104452760, 104453312, 104453315, 104453492, 104453506, 104453546, 104453566, 104453576, 104453595, 104453855, 104453856, 104454440, 104454444, 104454445, 104454446, 104454447, 104456607, 104456608, 104456609, 104456838, 104457265, 108956804, 120288838, 120291232, 120292422, 120293122, 120293123, 120293179, 120293540, 120294850, 120295843, 120295844; peroxiredoxin 6: 104453606.
5-Hydroxyferuloyl-CoA <=> Sinapoyl-CoA. 5-Hydroxyferuloyl-CoA + S-Adenosyl-L-methionine <=> Sinapoyl-CoA + S-Adenosyl-L-homocysteine (R06578, EC 2.1.1.104). Catalysed by caffeoyl-CoA O-methyltransferase: 104415687, 104418719, 104435432, 104436513, 104436514, 104436516, 104439026, 104440294, 104440305, 104453188, 120287617.
Scopoletin <=> Scopolin. UDP-glucose + Scopoletin <=> UDP + Scopolin (R03594, EC 2.4.1.128). Catalysed by scopoletin glucosyltransferase: 104418249, 104418250, 104418277, 104418278, 104418279, 104418294, 104418295, 104418296, 104418698, 104418699, 104418701, 104418704, 104420244, 104420272, 104420273, 104420510, 104437131, 104445126, 104445127, 104453185, 104453891, 104453892, 104455688.
Ferulate <=> 5-Hydroxyferulic acid. Ferulate + NADPH + H+ + Oxygen <=> 5-Hydroxyferulic acid + NADP+ + H2O (R07440, EC 1.14.13.-). Catalysed by ferulate-5-hydroxylase: 104419678, 104422739.
5-Hydroxyferulic acid <=> Sinapate. S-Adenosyl-L-methionine + 5-Hydroxyferulic acid <=> S-Adenosyl-L-homocysteine + Sinapate (R02379, EC 2.1.1.68). Catalysed by caffeic acid 3-O-methyltransferase / acetylserotonin O-methyltransferase / flavone 3'-O-methyltransferase: 104415145, 104415146, 104416154, 104416158, 104416159, 104417513, 104424243, 104424567, 104429247, 104429250, 104430810, 104430849, 104437195, 104437201, 104437219, 104444139, 104445600, 104445601, 104449485, 104449526, 104449528, 104450510, 104452413, 104455705, 104456234, 120286470, 120286481, 120286487, 120286488, 120286492, 120286495, 120286498, 120286501, 120286509, 120290357.
Sinapate <=> Sinapoyl-CoA. ATP + Sinapate + CoA <=> AMP + Diphosphate + Sinapoyl-CoA (R02221, EC 6.2.1.12). Catalysed by 4-coumarate--CoA ligase: 104417080, 104424278, 104426337, 104426338, 104431583, 104433684, 104434065, 104437368, 104442380, 120292166.
5-Hydroxyferulic acid <=> 5-Hydroxyferuloyl-CoA. 5-Hydroxyferulic acid + CoA + ATP <=> 5-Hydroxyferuloyl-CoA + AMP + Diphosphate (R06583, EC 6.2.1.12). Catalysed by 4-coumarate--CoA ligase: 104417080, 104424278, 104426337, 104426338, 104431583, 104433684, 104434065, 104437368, 104442380, 120292166.
L-Tyrosine <=> 3,4-Dihydroxy-L-phenylalanine. Oxygen + 2 L-Tyrosine <=> 2 3,4-Dihydroxy-L-phenylalanine (R00031, EC 1.10.3.1). Catalysed by polyphenol oxidase: 104428733, 104441046.
3,4-Dihydroxy-L-phenylalanine <=> Dopamine. 3,4-Dihydroxy-L-phenylalanine <=> Dopamine + CO2 (R02080, EC 4.1.1.28). Catalysed by aromatic-L-amino-acid/L-tryptophan decarboxylase: 104425218, 104425219, 104444870, 104456668.
Dopamine <=> 3,4-Dihydroxyphenylacetaldehyde. Dopamine + H2O + Oxygen <=> 3,4-Dihydroxyphenylacetaldehyde + Ammonia + Hydrogen peroxide (R04300, EC 1.4.3.21). Catalysed by primary-amine oxidase: 104414845, 104414846, 104414847, 104417376, 104417377, 104417758, 104433510, 104441862, 104443155.
L-Tyrosine <=> 3-(4-Hydroxyphenyl)pyruvate. L-Tyrosine + 2-Oxoglutarate <=> 3-(4-Hydroxyphenyl)pyruvate + L-Glutamate (R00734, EC 2.6.1.1, 2.6.1.5, 2.6.1.9). Catalysed by aspartate aminotransferase, chloroplastic: 104437629; tyrosine aminotransferase: 104440927, 104448486, 120288938; histidinol-phosphate aminotransferase: 104428021, 104453292; aspartate aminotransferase, cytoplasmic: 104436947, 104436950, 104437758; aspartate aminotransferase, mitochondrial: 104425098, 104441383; bifunctional aspartate aminotransferase and glutamate/aspartate-prephenate aminotransferase: 104418243, 104418244, 104418246, 104420254, 120286347.
L-Tyrosine <=> Tyramine. L-Tyrosine <=> Tyramine + CO2 (R00736, EC 4.1.1.28). Catalysed by aromatic-L-amino-acid/L-tryptophan decarboxylase: 104425218, 104425219, 104444870, 104456668.
Caffeic aldehyde <=> Caffeoyl-CoA. Caffeic aldehyde + CoA + NADP+ <=> Caffeoyl-CoA + NADPH + H+ (R01941, EC 1.2.1.44). Catalysed by cinnamoyl-CoA reductase: 104423225.
Caffeic aldehyde <=> Caffeyl alcohol. Caffeic aldehyde + NADPH + H+ <=> Caffeyl alcohol + NADP+ (R06571, EC 1.1.1.195). Catalysed by cinnamyl-alcohol dehydrogenase: 104414609, 104415853, 104444152, 104444153, 104444157, 104444159, 104444160, 104444164, 104444165, 104448860, 104448863, 104448865, 120288205.
Caffeyl alcohol <=> Coniferyl alcohol. Caffeyl alcohol + S-Adenosyl-L-methionine <=> Coniferyl alcohol + S-Adenosyl-L-homocysteine (R06575, EC 2.1.1.68). Catalysed by caffeic acid 3-O-methyltransferase / acetylserotonin O-methyltransferase / flavone 3'-O-methyltransferase: 104415145, 104415146, 104416154, 104416158, 104416159, 104417513, 104424243, 104424567, 104429247, 104429250, 104430810, 104430849, 104437195, 104437201, 104437219, 104444139, 104445600, 104445601, 104449485, 104449526, 104449528, 104450510, 104452413, 104455705, 104456234, 120286470, 120286481, 120286487, 120286488, 120286492, 120286495, 120286498, 120286501, 120286509, 120290357.
Coniferyl alcohol <=> Coniferin. UDP-glucose + Coniferyl alcohol <=> UDP + Coniferin (R02594, EC 2.4.1.111). Catalysed by coniferyl-alcohol glucosyltransferase: 104416462, 104416468, 104416469, 104419770, 104420799, 104429813, 104429817, 104456851, 104456852, 104456853, 104456854, 104456855, 104456857, 104456858.
Coniferyl alcohol <=> Guaiacyl lignin (R02596, EC 1.11.1.7). Catalysed by peroxidase: 104414957, 104415135, 104415138, 104415764, 104416343, 104417555, 104417991, 104418455, 104418762, 104419691, 104419698, 104419915, 104419952, 104421005, 104421312, 104422178, 104422179, 104422181, 104422182, 104422587, 104422713, 104422728, 104422800, 104424769, 104424770, 104425008, 104425094, 104425095, 104425097, 104428966, 104430395, 104430480, 104430505, 104430565, 104430663, 104430693, 104430768, 104430774, 104430865, 104432970, 104433339, 104433965, 104433966, 104433988, 104434128, 104434130, 104434134, 104435642, 104435756, 104437178, 104437328, 104437427, 104437647, 104437651, 104437652, 104437655, 104441129, 104441401, 104441987, 104443372, 104445198, 104445533, 104445538, 104445539, 104445709, 104445916, 104445924, 104445934, 104445945, 104445956, 104445968, 104447557, 104447621, 104448988, 104449271, 104450403, 104450451, 104450794, 104450830, 104450831, 104450840, 104450881, 104451210, 104451628, 104451732, 104452022, 104452760, 104453312, 104453315, 104453492, 104453506, 104453546, 104453566, 104453576, 104453595, 104453855, 104453856, 104454440, 104454444, 104454445, 104454446, 104454447, 104456607, 104456608, 104456609, 104456838, 104457265, 108956804, 120288838, 120291232, 120292422, 120293122, 120293123, 120293179, 120293540, 120294850, 120295843, 120295844; peroxiredoxin 6: 104453606.
Coniferyl alcohol <=> 5-Hydroxyconiferyl alcohol. Coniferyl alcohol + NADPH + H+ + Oxygen <=> 5-Hydroxyconiferyl alcohol + NADP+ + H2O (R06573, EC 1.14.13.-). Catalysed by ferulate-5-hydroxylase: 104419678, 104422739.
Caffeic aldehyde <=> Coniferyl aldehyde. Caffeic aldehyde + S-Adenosyl-L-methionine <=> Coniferyl aldehyde + S-Adenosyl-L-homocysteine (R06574, EC 2.1.1.68). Catalysed by caffeic acid 3-O-methyltransferase / acetylserotonin O-methyltransferase / flavone 3'-O-methyltransferase: 104415145, 104415146, 104416154, 104416158, 104416159, 104417513, 104424243, 104424567, 104429247, 104429250, 104430810, 104430849, 104437195, 104437201, 104437219, 104444139, 104445600, 104445601, 104449485, 104449526, 104449528, 104450510, 104452413, 104455705, 104456234, 120286470, 120286481, 120286487, 120286488, 120286492, 120286495, 120286498, 120286501, 120286509, 120290357.
Coniferyl aldehyde <=> Ferulate. Coniferyl aldehyde + H2O + NAD+ <=> Ferulate + NADH + H+ (R05700, EC 1.2.1.68). Catalysed by coniferyl-aldehyde dehydrogenase: 104438292, 104438294, 104438295, 104438296, 104438297, 104438298.
Coniferyl aldehyde <=> Ferulate. Coniferyl aldehyde + H2O + NADP+ <=> Ferulate + NADPH + H+ (R05701, EC 1.2.1.68). Catalysed by coniferyl-aldehyde dehydrogenase: 104438292, 104438294, 104438295, 104438296, 104438297, 104438298.
4-Coumaryl alcohol <=> 4-Hydroxycinnamyl alcohol 4-D-glucoside. UDP-glucose + 4-Coumaryl alcohol <=> UDP + 4-Hydroxycinnamyl alcohol 4-D-glucoside (R04005, EC 2.4.1.111). Catalysed by coniferyl-alcohol glucosyltransferase: 104416462, 104416468, 104416469, 104419770, 104420799, 104429813, 104429817, 104456851, 104456852, 104456853, 104456854, 104456855, 104456857, 104456858.
4-Coumaryl alcohol <=> p-Hydroxyphenyl lignin (R04007, EC 1.11.1.7). Catalysed by peroxidase: 104414957, 104415135, 104415138, 104415764, 104416343, 104417555, 104417991, 104418455, 104418762, 104419691, 104419698, 104419915, 104419952, 104421005, 104421312, 104422178, 104422179, 104422181, 104422182, 104422587, 104422713, 104422728, 104422800, 104424769, 104424770, 104425008, 104425094, 104425095, 104425097, 104428966, 104430395, 104430480, 104430505, 104430565, 104430663, 104430693, 104430768, 104430774, 104430865, 104432970, 104433339, 104433965, 104433966, 104433988, 104434128, 104434130, 104434134, 104435642, 104435756, 104437178, 104437328, 104437427, 104437647, 104437651, 104437652, 104437655, 104441129, 104441401, 104441987, 104443372, 104445198, 104445533, 104445538, 104445539, 104445709, 104445916, 104445924, 104445934, 104445945, 104445956, 104445968, 104447557, 104447621, 104448988, 104449271, 104450403, 104450451, 104450794, 104450830, 104450831, 104450840, 104450881, 104451210, 104451628, 104451732, 104452022, 104452760, 104453312, 104453315, 104453492, 104453506, 104453546, 104453566, 104453576, 104453595, 104453855, 104453856, 104454440, 104454444, 104454445, 104454446, 104454447, 104456607, 104456608, 104456609, 104456838, 104457265, 108956804, 120288838, 120291232, 120292422, 120293122, 120293123, 120293179, 120293540, 120294850, 120295843, 120295844; peroxiredoxin 6: 104453606.
5-O-Caffeoylshikimic acid <=> Caffeate. 5-O-Caffeoylshikimic acid + H2O <=> Caffeate + Shikimate (R10701, EC 3.1.1.-). Catalysed by caffeoylshikimate esterase: 104421850, 104449429, 104449478, 104453789, 104454153, 104456751.
Sinapoyl aldehyde <=> Sinapoyl-CoA. Sinapoyl aldehyde + CoA + NADP+ <=> Sinapoyl-CoA + NADPH + H+ (R02220, EC 1.2.1.44). Catalysed by cinnamoyl-CoA reductase: 104423225.
Sinapoyl aldehyde <=> Sinapate. Sinapoyl aldehyde + NAD+ + H2O <=> Sinapate + NADH + H+ (R07441, EC 1.2.1.68). Catalysed by coniferyl-aldehyde dehydrogenase: 104438292, 104438294, 104438295, 104438296, 104438297, 104438298.
Sinapoyl aldehyde <=> Sinapate. Sinapoyl aldehyde + NADP+ + H2O <=> Sinapate + NADPH + H+ (R07442, EC 1.2.1.68). Catalysed by coniferyl-aldehyde dehydrogenase: 104438292, 104438294, 104438295, 104438296, 104438297, 104438298.
Geranylgeranyl diphosphate <=> Phytyl diphosphate. Geranylgeranyl diphosphate + 3 H+ + 3 NADPH <=> Phytyl diphosphate + 3 NADP+ (R02063, EC 1.3.1.83). Catalysed by geranylgeranyl diphosphate/geranylgeranyl-bacteriochlorophyllide a reductase: 104419806, 104433929.
Geranylgeranyl diphosphate <=> all-trans-Nonaprenyl diphosphate. Geranylgeranyl diphosphate + 5 Isopentenyl diphosphate <=> all-trans-Nonaprenyl diphosphate + 5 Diphosphate (R09251, EC 2.5.1.85). Catalysed by all-trans-nonaprenyl-diphosphate synthase: 104450052.
(E,E)-Geranyllinalool <=> (E,E)-4,8,12-Trimethyltrideca-1,3,7,11-tetraene. (E,E)-Geranyllinalool + [Reduced NADPH---hemoprotein reductase] + Oxygen <=> (E,E)-4,8,12-Trimethyltrideca-1,3,7,11-tetraene + But-3-en-2-one + [Oxidized NADPH---hemoprotein reductase] + 2 H2O (R10562, EC 1.14.14.58). Catalysed by trimethyltridecatetraene/dimethylnonatriene synthase: 104425704, 104425705, 120288763.
ent-7alpha-Hydroxykaur-16-en-19-oic acid <=> 6beta,7beta-Dihydroxykaurenoic acid. ent-7alpha-Hydroxykaur-16-en-19-oic acid + [Reduced NADPH---hemoprotein reductase] + Oxygen <=> 6beta,7beta-Dihydroxykaurenoic acid + [Oxidized NADPH---hemoprotein reductase] + H2O (R06296, EC 1.14.14.107). Catalysed by ent-kaurenoic acid monooxygenase: 104441311, 104442000, 104442001, 104442002, 104443188.
all-trans-Neurosporene <=> beta-Zeacarotene (R04801, EC 5.5.1.19). Catalysed by lycopene beta-cyclase: 104444307.
Dimethylallyl diphosphate <=> tRNA containing 6-isopentenyladenosine. Dimethylallyl diphosphate + tRNA adenine <=> Diphosphate + tRNA containing 6-isopentenyladenosine (R01122, EC 2.5.1.75). Catalysed by tRNA dimethylallyltransferase: 104421269, 104421270, 104448519.
cis-Zeatin <=> O-beta-D-Glucopyranosyl-cis-zeatin. UDP-glucose + cis-Zeatin <=> UDP + O-beta-D-Glucopyranosyl-cis-zeatin (R07260, EC 2.4.1.215). Catalysed by cis-zeatin O-glucosyltransferase: 104414565, 104414575, 104433080, 104444710, 104444758, 104444764, 104444777, 104444783, 104444808, 104444814, 104444825.
Dimethylallyl diphosphate <=> N6-(delta2-Isopentenyl)-adenosine 5'-monophosphate. Dimethylallyl diphosphate + AMP <=> Diphosphate + N6-(delta2-Isopentenyl)-adenosine 5'-monophosphate (R04038, EC 2.5.1.27). Catalysed by adenylate dimethylallyltransferase (cytokinin synthase): 104414901, 104424863, 104427522, 104427947, 104438652, 104439813, 104439818, 104439819, 104439822, 104439824, 104453788, 104454948, 120289449.
N6-(delta2-Isopentenyl)-adenosine 5'-monophosphate <=> trans-Zeatin riboside monophosphate. N6-(delta2-Isopentenyl)-adenosine 5'-monophosphate + [Reduced NADPH---hemoprotein reductase] + Oxygen <=> trans-Zeatin riboside monophosphate + [Oxidized NADPH---hemoprotein reductase] + H2O (R08055). Catalysed by cytokinin trans-hydroxylase: 104422105, 104449422, 104449424, 104451913, 104453919.
Dihydrozeatin <=> Dihydrozeatin-O-glucoside. Dihydrozeatin + UDP-glucose <=> Dihydrozeatin-O-glucoside + UDP (R08076, EC 2.4.1.-). Catalysed by UDP-glucosyltransferase 73C: 104438950, 104438959, 104456153.
N6-(Delta2-Isopentenyl)-adenine <=> Adenine. N6-(Delta2-Isopentenyl)-adenine + H2O + Acceptor <=> Adenine + 3-Methyl-2-butenal + Reduced acceptor (R05708, EC 1.5.99.12). Catalysed by cytokinin dehydrogenase: 104414605, 104414741, 104417267, 104417269, 104417272, 104417273, 104425330, 104429159, 104436478, 104436479, 104437929, 104448985.
Dimethylallyl diphosphate <=> Isopentenyladenosine-5'-triphosphate. Dimethylallyl diphosphate + ATP <=> Isopentenyladenosine-5'-triphosphate + Diphosphate (R08051, EC 2.5.1.112). Catalysed by adenylate dimethylallyltransferase (cytokinin synthase): 104414901, 104424863, 104427522, 104427947, 104438652, 104439813, 104439818, 104439819, 104439822, 104439824, 104453788, 104454948, 120289449.
Isopentenyladenosine-5'-triphosphate <=> trans-Zeatin riboside triphosphate. Isopentenyladenosine-5'-triphosphate + [Reduced NADPH---hemoprotein reductase] + Oxygen <=> trans-Zeatin riboside triphosphate + [Oxidized NADPH---hemoprotein reductase] + H2O (R08053). Catalysed by cytokinin trans-hydroxylase: 104422105, 104449422, 104449424, 104451913, 104453919.
Dimethylallyl diphosphate <=> Isoprene. Dimethylallyl diphosphate <=> Isoprene + Diphosphate (R08199, EC 4.2.3.27). Catalysed by isoprene synthase: 104424788, 104424789, 104424822, 104427170, 104427201, 104427202, 104427205, 104430709, 120289311, 120289653, 120290023.
Dimethylallyl diphosphate <=> 1-Hydroxy-2-methyl-2-butenyl 4-diphosphate. Dimethylallyl diphosphate + 2 Oxidized ferredoxin + H2O <=> 1-Hydroxy-2-methyl-2-butenyl 4-diphosphate + 2 Reduced ferredoxin + 2 H+ (R08210, EC 1.17.7.4). Catalysed by 4-hydroxy-3-methylbut-2-en-1-yl diphosphate reductase: 104418810, 104436296.
Menaquinone <=> Menaquinol. Menaquinone + H+ + NADH <=> Menaquinol + NAD+ (R02964, EC 1.6.5.2). Catalysed by NAD(P)H dehydrogenase (quinone): 104418817, 104419766, 104432658, 104441161, 104450180, 120290859.
Phylloquinol <=> Phylloquinone. Phylloquinone + NADH + H+ <=> Phylloquinol + NAD+ (R03816, EC 1.6.5.2). Catalysed by NAD(P)H dehydrogenase (quinone): 104418817, 104419766, 104432658, 104441161, 104450180, 120290859.
L-Glutamate <=> 2-Oxoglutarate. 2 L-Glutamate + NAD+ <=> L-Glutamine + 2-Oxoglutarate + NADH + H+ (R00093, EC 1.4.1.14). Catalysed by glutamate synthase (NADH): 104437859.
2-Oxoglutarate <=> Succinyl-CoA. 2-Oxoglutarate + CoA + NAD+ <=> Succinyl-CoA + CO2 + NADH + H+ (R08549, EC 1.2.1.105). Catalysed by 2-oxoglutarate dehydrogenase E1 component: 104453156, 120296019; dihydrolipoyl dehydrogenase: 104415266, 104450230; 2-oxoglutarate dehydrogenase E2 component (dihydrolipoamide succinyltransferase): 104441560.
L-Glutamate <=> L-Glutamyl 5-phosphate. ATP + L-Glutamate <=> ADP + L-Glutamyl 5-phosphate (R00239, EC 2.7.2.11). Catalysed by delta-1-pyrroline-5-carboxylate synthetase: 104454339.
L-Glutamate <=> N-Acetyl-L-glutamate. Acetyl-CoA + L-Glutamate <=> CoA + N-Acetyl-L-glutamate (R00259, EC 2.3.1.1). Catalysed by glutamate N-acetyltransferase / amino-acid N-acetyltransferase: 104426487; amino-acid N-acetyltransferase: 104418436, 120288424.
N-Acetyl-L-glutamate <=> N-Acetyl-L-glutamate 5-phosphate. ATP + N-Acetyl-L-glutamate <=> ADP + N-Acetyl-L-glutamate 5-phosphate (R02649, EC 2.7.2.8). Catalysed by acetylglutamate kinase: 104437278.
Uroporphyrinogen I <=> Coproporphyrinogen I. Uroporphyrinogen I <=> Coproporphyrinogen I + 4 CO2 (R04972, EC 4.1.1.37). Catalysed by uroporphyrinogen decarboxylase: 104448542, 104454453.
Coproporphyrinogen III <=> Coproporphyrin III. Coproporphyrinogen III + 3 Oxygen <=> Coproporphyrin III + 3 Hydrogen peroxide (R04178, EC 1.3.3.15). Catalysed by protoporphyrinogen/coproporphyrinogen III oxidase: 104423928, 104424614.
Protoporphyrin <=> Magnesium protoporphyrin. ATP + Protoporphyrin + Magnesium cation + H2O <=> ADP + Orthophosphate + Magnesium protoporphyrin + 2 H+ (R03877, EC 6.6.1.1). Catalysed by magnesium chelatase subunit H: 104444999; magnesium chelatase subunit D: 104421486; magnesium chelatase subunit I: 104440941.
Magnesium protoporphyrin <=> Magnesium protoporphyrin monomethyl ester. S-Adenosyl-L-methionine + Magnesium protoporphyrin <=> S-Adenosyl-L-homocysteine + Magnesium protoporphyrin monomethyl ester (R04237, EC 2.1.1.11). Catalysed by magnesium-protoporphyrin O-methyltransferase: 104453612.
Magnesium protoporphyrin monomethyl ester <=> 13(1)-Hydroxy-magnesium-protoporphyrin IX 13-monomethyl ester. Magnesium protoporphyrin monomethyl ester + NADPH + H+ + Oxygen <=> 13(1)-Hydroxy-magnesium-protoporphyrin IX 13-monomethyl ester + NADP+ + H2O (R06265, EC 1.14.13.81). Catalysed by magnesium-protoporphyrin IX monomethyl ester (oxidative) cyclase: 104443639.
13(1)-Hydroxy-magnesium-protoporphyrin IX 13-monomethyl ester <=> 13(1)-Oxo-magnesium-protoporphyrin IX 13-monomethyl ester. 13(1)-Hydroxy-magnesium-protoporphyrin IX 13-monomethyl ester + NADPH + H+ + Oxygen <=> 13(1)-Oxo-magnesium-protoporphyrin IX 13-monomethyl ester + NADP+ + 2 H2O (R06266, EC 1.14.13.81). Catalysed by magnesium-protoporphyrin IX monomethyl ester (oxidative) cyclase: 104443639.
13(1)-Oxo-magnesium-protoporphyrin IX 13-monomethyl ester <=> Divinylprotochlorophyllide. 13(1)-Oxo-magnesium-protoporphyrin IX 13-monomethyl ester + NADPH + H+ + Oxygen <=> Divinylprotochlorophyllide + NADP+ + 2 H2O (R06267, EC 1.14.13.81). Catalysed by magnesium-protoporphyrin IX monomethyl ester (oxidative) cyclase: 104443639.
Heme <=> Heme O. Heme + H2O + trans,trans-Farnesyl diphosphate <=> Heme O + Diphosphate (R07411, EC 2.5.1.141). Catalysed by heme o synthase: 104414374.
Heme O <=> Heme A. Heme O + H2O + 2 Acceptor <=> Heme A + 2 Reduced acceptor (R07412, EC 1.17.99.9). Catalysed by heme a synthase: 104449086.
Heme <=> Biliverdin. Heme + 6 Reduced ferredoxin + 3 Oxygen + 6 H+ <=> Biliverdin + Fe2+ + CO + 6 Oxidized ferredoxin + 3 H2O (R11579, EC 1.14.15.20). Catalysed by heme oxygenase (biliverdin-producing, ferredoxin): 104436691, 104438538.
3-Phospho-D-glycerate <=> 3-Phospho-D-glyceroyl phosphate. ATP + 3-Phospho-D-glycerate <=> ADP + 3-Phospho-D-glyceroyl phosphate (R01512, EC 2.7.2.3). Catalysed by phosphoglycerate kinase: 104439613, 104448686, 104451033.
3-Phospho-D-glycerate <=> 3-Phosphonooxypyruvate. 3-Phospho-D-glycerate + NAD+ <=> 3-Phosphonooxypyruvate + NADH + H+ (R01513, EC 1.1.1.95). Catalysed by D-3-phosphoglycerate dehydrogenase / 2-oxoglutarate reductase: 104414620, 104417281, 104440082, 104449295, 104450667, 104455300, 104455301, 120295758.
L-Serine <=> Pyruvate. L-Serine <=> Pyruvate + Ammonia (R00220, EC 4.3.1.19). Catalysed by threonine dehydratase: 104456072.
L-Serine <=> O-Phospho-L-serine. O-Phospho-L-serine + H2O <=> L-Serine + Orthophosphate (R00582, EC 3.1.3.3). Catalysed by phosphoserine phosphatase: 104426019, 120289527.
O-Phospho-L-serine <=> 3-Phosphonooxypyruvate. O-Phospho-L-serine + 2-Oxoglutarate <=> 3-Phosphonooxypyruvate + L-Glutamate (R04173, EC 2.6.1.52). Catalysed by phosphoserine aminotransferase: 104419582, 120288289.
L-Cystathionine <=> L-Homocysteine. L-Cystathionine + H2O <=> L-Homocysteine + Ammonia + Pyruvate (R01286, EC 4.4.1.13). Catalysed by cysteine-S-conjugate beta-lyase: 104444253.
2-(2'-Methylthio)ethylmalic acid <=> 3-(2'-Methylthio)ethylmalic acid (R08620, EC 4.2.1.170). Catalysed by 3-isopropylmalate/(R)-2-methylmalate dehydratase large subunit: 104414420.
2-Oxo-5-methylthiopentanoic acid <=> Homomethionine. 2-Oxo-5-methylthiopentanoic acid + L-Amino acid <=> Homomethionine + 2-Oxo acid (R08622, EC 2.6.1.-). Catalysed by branched-chain amino acid aminotransferase: 104418416, 104419810, 104447807.
4-Methylthiobutylthiohydroximate <=> 3-Methylthiopropyl-desulfoglucosinolate. 4-Methylthiobutylthiohydroximate + UDP-glucose <=> 3-Methylthiopropyl-desulfoglucosinolate + UDP (R08668, EC 2.4.1.195). Catalysed by N-hydroxythioamide S-beta-glucosyltransferase: 104427824, 104432928.
L-Homocysteine <=> L-Methionine. 5-Methyltetrahydropteroyltri-L-glutamate + L-Homocysteine <=> Tetrahydropteroyltri-L-glutamate + L-Methionine (R04405, EC 2.1.1.14). Catalysed by 5-methyltetrahydropteroyltriglutamate--homocysteine methyltransferase: 104421390, 104425285, 104425286, 104425289, 104425290, 104427393, 104429353, 104429354, 104430706, 104443139, 120289808, 120289811.
L-Homocysteine <=> L-Methionine. S-Methyl-L-methionine + L-Homocysteine <=> 2 L-Methionine (R11063, EC 2.1.1.10). Catalysed by homocysteine S-methyltransferase: 104414768, 104453798.
2-Phospho-D-glycerate <=> Phosphoenolpyruvate. 2-Phospho-D-glycerate <=> Phosphoenolpyruvate + H2O (R00658, EC 4.2.1.11). Catalysed by enolase 1/2/3: 104421210, 104422419, 104438537, 104438557.
2-Phospho-D-glycerate <=> 3-Phospho-D-glycerate (R01518, EC 5.4.2.11, 5.4.2.12). Catalysed by 2,3-bisphosphoglycerate-dependent phosphoglycerate mutase: 104448078, 104449387; 2,3-bisphosphoglycerate-independent phosphoglycerate mutase: 104425144, 104433381; 2,3-bisphosphoglycerate-dependent phosphoglycerate mutase: 104418589, 104418591, 104418592, 104418593, 104418594, 104418595, 104418596, 104420444, 108955307, 120285952, 120288460.
Ammonia <=> L-Glutamine. L-Glutamine + H2O <=> L-Glutamate + Ammonia (R00256, EC 6.3.5.5). Catalysed by carbamoyl-phosphate synthase large subunit: 104451025; carbamoyl-phosphate synthase small subunit: 104418151.
L-Proline <=> (S)-1-Pyrroline-5-carboxylate. L-Proline + NAD+ <=> (S)-1-Pyrroline-5-carboxylate + NADH + H+ (R01248, EC 1.5.1.2). Catalysed by pyrroline-5-carboxylate reductase: 104427441.
L-Proline <=> (S)-1-Pyrroline-5-carboxylate. L-Proline + NADP+ <=> (S)-1-Pyrroline-5-carboxylate + NADPH + H+ (R01251, EC 1.5.1.2). Catalysed by pyrroline-5-carboxylate reductase: 104427441.
ATP + Glycerol <=> ADP + sn-Glycerol 3-phosphate (R00847, EC 2.7.1.30). Catalysed by glycerol kinase: 104423193, 104450588.
Links sn-Glycerol 3-phosphate and Glycerol. sn-Glycerol 3-phosphate + H2O <=> Glycerol + Orthophosphate (R00841, EC 3.1.3.21). Catalysed by (DL)-glycerol-3-phosphatase: 104437387, 104437389.
ADP <=> ATP. ATP + H2O <=> ADP + Orthophosphate (R00086, EC 3.6.1.15, 3.6.1.5). Catalysed by apyrase: 104433930, 104453949; nucleoside-triphosphatase: 104419575; apyrase: 104442563.
Links 1-Acylglycerol and Glycerol. 1-Acylglycerol + H2O <=> Glycerol + Fatty acid (R01351, EC 3.1.1.23). Catalysed by acylglycerol lipase: 104425853, 104430338, 104441053.
Links D-Glyceraldehyde and D-Glycerate. D-Glyceraldehyde + NAD+ + H2O <=> D-Glycerate + NADH + H+ (R01752, EC 1.2.1.3). Catalysed by aldehyde dehydrogenase (NAD+): 104415232, 104415976, 104418507, 104419280, 104419281, 104419683, 104421521, 104423292, 104426277, 104433549, 104433835, 104433837, 104433839, 104450515, 120290781; aldehyde dehydrogenase family 7 member A1: 104450978.
Links Triacylglycerol and 1,2-Diacyl-sn-glycerol. Triacylglycerol + H2O <=> 1,2-Diacyl-sn-glycerol + Fatty acid (R02250, EC 3.1.1.3). Catalysed by TAG lipase / steryl ester hydrolase / phospholipase A2 / LPA acyltransferase: 104425341, 104444463, 120290870.
1,2-Diacyl-sn-glycerol <=> Phosphatidate. Phosphatidate + H2O <=> 1,2-Diacyl-sn-glycerol + Orthophosphate (R02239, EC 3.1.3.4). Catalysed by phosphatidate phosphatase LPIN: 104436157, 104447902, 104451859; diacylglycerol diphosphate phosphatase / phosphatidate phosphatase: 104421906, 104421932, 104421939, 104422121, 104422122, 104422123, 104433158, 104433160, 104453750, 120290482, 120290483, 120290484, 120290488.
Phosphatidylserine <=> Phosphatidylethanolamine. Phosphatidylserine <=> Phosphatidylethanolamine + CO2 (R02055, EC 4.1.1.65). Catalysed by phosphatidylserine decarboxylase: 104443673, 104452757.
Phosphatidylethanolamine <=> Phosphatidate. Phosphatidylethanolamine + H2O <=> Ethanolamine + Phosphatidate (R02051, EC 3.1.4.4). Catalysed by phospholipase D1/2: 104414636, 104415179, 104419611, 104419612, 104419613, 104419614, 104423030, 104437037, 104438541, 104441809, 104446257, 104450435, 104450554, 104454921; phospholipase D3/4: 104437566.
Phosphatidate <=> CDP-diacylglycerol. CTP + Phosphatidate <=> Diphosphate + CDP-diacylglycerol (R01799, EC 2.7.7.41). Catalysed by phosphatidate cytidylyltransferase: 104414403, 104441454, 104444413.
Phosphatidylcholine <=> Phosphatidate. Phosphatidylcholine + H2O <=> Phosphatidate + Choline (R01310, EC 3.1.4.4). Catalysed by phospholipase D1/2: 104414636, 104415179, 104419611, 104419612, 104419613, 104419614, 104423030, 104437037, 104438541, 104441809, 104446257, 104450435, 104450554, 104454921; phospholipase D3/4: 104437566.
